Steroid biosynthesis in Yarrowia lipolytica
Subsystem of v4.1.2 (Halion1/dFBA-Y.lipo), a genome-scale metabolic model of Yarrowia lipolytica. It holds 25 reactions and 19 genes.

1. acyl-CoA:sterol acyltransferase (oleoyl-CoA:ergosterol), ER membrane, EC 2.3.1.26
   oleoyl-CoA + ergosterol <-> CoA + ergosteryl oleate  (endoplasmic reticulum membrane)
   Genes: YALI0F06578g
   Evidence: PMID 10672016
   Note: Reaction included due to orthology and bidirectional BLAST with S. cerevisiae gene, added by getModelFromHomology

2. acyl-CoA:sterol acyltransferase (palmitoleoyl-CoA:ergosterol), ER membrane, EC 2.3.1.26
   palmitoleoyl-CoA + ergosterol <-> CoA + ergosteryl palmitoleate  (endoplasmic reticulum membrane)
   Genes: YALI0F06578g
   Evidence: PMID 10672016
   Note: Reaction included due to orthology and bidirectional BLAST with S. cerevisiae gene, added by getModelFromHomology

3. C-s24 sterol reductase, EC 1.3.1.71
   ergosta-5,7,22,24(28)-tetraen-3beta-ol + H+ + NADPH -> ergosterol + NADP(+)  (endoplasmic reticulum)
   Genes: YALI0D19206g
   Note: Reaction included due to orthology and bidirectional BLAST with S. cerevisiae gene, added by getModelFromHomology

4. lanosterol synthase, EC 5.4.99.7
   (S)-2,3-epoxysqualene -> lanosterol  (cytoplasm)
   Genes: YALI0F04378g
   Note: Reaction included due to bidirectional BLAST with S. cerevisiae gene, added by getModelFromHomology

5. cytochrome P450 lanosterol 14-alpha-demethylase (NADP), EC 1.14.13.70, 1.6.2.4
   2 H+ + lanosterol + 3 NADPH + 3 oxygen -> 4,4-dimethyl-5alpha-cholesta-8,14,24-trien-3beta-ol + formate + 4 H2O + 3 NADP(+)  (cytoplasm)
   Genes: YALI0B05126g and YALI0D04422g
   Evidence: PMID 10622712
   Note: Reaction included due to bidirectional BLAST with S. cerevisiae gene, added by getModelFromHomology

6. C-14 sterol reductase, EC 1.3.1.70
   4,4-dimethyl-5alpha-cholesta-8,14,24-trien-3beta-ol + H+ + NADPH -> 14-demethyllanosterol + NADP(+)  (cytoplasm)
   Genes: YALI0B23298g
   Note: Reaction included due to orthology and bidirectional BLAST with S. cerevisiae gene, added by getModelFromHomology

7. C-4 sterol methyl oxidase (4,4-dimethylzymosterol), EC 1.14.13.72
   14-demethyllanosterol + 3 H+ + 3 NADPH + 3 oxygen -> 4beta-methylzymosterol-4alpha-carboxylic acid + 4 H2O + 3 NADP(+)  (cytoplasm)
   Genes: YALI0F11297g
   Note: Reaction included due to bidirectional BLAST with S. cerevisiae gene, added by getModelFromHomology

8. C-3 sterol dehydrogenase (4-methylzymosterol), EC 1.1.1.170
   4beta-methylzymosterol-4alpha-carboxylic acid + NAD -> 3-dehydro-4-methylzymosterol + CO2 + H+ + NADH  (cytoplasm)
   Genes: YALI0C22165g
   Note: Reaction included due to orthology and bidirectional BLAST with S. cerevisiae gene, added by getModelFromHomology

9. C-3 sterol keto reductase (4-methylzymosterol), EC 1.1.1.270
   3-dehydro-4-methylzymosterol + H+ + NADPH -> 4alpha-methylzymosterol + NADP(+)  (cytoplasm)
   Genes: YALI0B17644g
   Note: Reaction included due to orthology and bidirectional BLAST with S. cerevisiae gene, added by getModelFromHomology

10. C-4 methyl sterol oxidase, EC 1.14.13.72
   4alpha-methylzymosterol + H+ + NADPH + oxygen -> H2O + NADP(+) + zymosterol intermediate 1a  (cytoplasm)
   Genes: YALI0F11297g
   Note: Reaction included due to bidirectional BLAST with S. cerevisiae gene, added by getModelFromHomology

11. C-3 sterol dehydrogenase, EC 1.1.1.170
   NADP(+) + zymosterol intermediate 1c -> CO2 + H+ + NADPH + zymosterol intermediate 2  (cytoplasm)
   Genes: YALI0C22165g
   Evidence: PMID 22194828
   Note: Reaction included due to orthology and bidirectional BLAST with S. cerevisiae gene, added by getModelFromHomology

12. C-3 sterol keto reductase (zymosterol), EC 1.1.1.270
   H+ + NADPH + zymosterol intermediate 2 -> NADP(+) + zymosterol  (cytoplasm)
   Genes: YALI0B17644g
   Note: Reaction included due to orthology and bidirectional BLAST with S. cerevisiae gene, added by getModelFromHomology

13. S-adenosyl-methionine delta-24-sterol-c-methyltransferase, EC 2.1.1.41
   S-adenosyl-L-methionine + zymosterol -> fecosterol + H+ + S-adenosyl-L-homocysteine  (cytoplasm)
   Genes: YALI0F08701g
   Note: Reaction included due to orthology and bidirectional BLAST with S. cerevisiae gene, added by getModelFromHomology

14. C-8 sterol isomerase, EC 5.-.-.-
   fecosterol -> episterol  (cytoplasm)
   Genes: YALI0B17204g or YALI0E32065g
   Note: Reaction included due to orthology and bidirectional BLAST with S. cerevisiae gene, added by getModelFromHomology

15. C-5 sterol desaturase, EC 1.14.19.20
   episterol + H+ + NADPH + oxygen -> ergosta-5,7,24(28)-trien-3beta-ol + 2 H2O + NADP(+)  (cytoplasm)
   Genes: YALI0D20878g
   Note: Reaction included due to orthology and bidirectional BLAST with S. cerevisiae gene, added by getModelFromHomology

16. C-22 sterol desaturase (NADP), EC 1.14.19.41
   ergosta-5,7,24(28)-trien-3beta-ol + H+ + NADPH + oxygen -> ergosta-5,7,22,24(28)-tetraen-3beta-ol + 2 H2O + NADP(+)  (cytoplasm)
   Genes: YALI0A18062g
   Note: Reaction included due to orthology and bidirectional BLAST with S. cerevisiae gene, added by getModelFromHomology

17. C-4 methyl sterol oxidase, EC 1.14.13.72
   H+ + NADPH + oxygen + zymosterol intermediate 1a -> 2 H2O + NADP(+) + zymosterol intermediate 1b  (cytoplasm)
   Genes: YALI0F11297g
   Note: Reaction included due to bidirectional BLAST with S. cerevisiae gene, added by getModelFromHomology

18. C-4 methyl sterol oxidase, EC 1.14.13.72
   H+ + NADPH + oxygen + zymosterol intermediate 1b -> H2O + NADP(+) + zymosterol intermediate 1c  (cytoplasm)
   Genes: YALI0F11297g
   Evidence: PMID 22194828
   Note: Reaction included due to bidirectional BLAST with S. cerevisiae gene, added by getModelFromHomology

19. squalene epoxidase (NAD), EC 1.14.14.17
   H+ + NADH + oxygen + squalene -> (S)-2,3-epoxysqualene + H2O + NAD  (endoplasmic reticulum)
   Genes: YALI0E15730g
   Evidence: PMID 10622712
   Note: Reaction included due to orthology and bidirectional BLAST with S. cerevisiae gene, added by getModelFromHomology

20. squalene epoxidase (NADP), EC 1.14.14.17
   H+ + NADPH + oxygen + squalene -> (S)-2,3-epoxysqualene + H2O + NADP(+)  (endoplasmic reticulum)
   Genes: YALI0E15730g
   Evidence: PMID 10622712
   Note: Reaction included due to orthology and bidirectional BLAST with S. cerevisiae gene, added by getModelFromHomology

21. squalene synthase, EC 2.5.1.21
   2 farnesyl diphosphate + H+ + NADPH -> 2 diphosphate + NADP(+) + squalene  (cytoplasm)
   Genes: YALI0A10076g
   Note: Reaction included due to orthology and bidirectional BLAST with S. cerevisiae gene, added by getModelFromHomology

22. ergosteryl ester hydrolase (16:1), lipid particle, EC 3.1.1.13
   ergosteryl palmitoleate + H2O -> ergosterol + H+ + palmitoleate  (lipid particle)
   Genes: YALI0E00528g or YALI0E32035g
   Evidence: PMID 16835446, 14640980
   Note: Reaction included due to orthology and bidirectional BLAST with S. cerevisiae gene, added by getModelFromHomology

23. ergosteryl ester hydrolase (18:1), lipid particle, EC 3.1.1.13
   H2O + ergosteryl oleate -> ergosterol + H+ + oleate  (lipid particle)
   Genes: YALI0E00528g or YALI0E32035g
   Evidence: PMID 16835446, 14640980
   Note: Reaction included due to orthology and bidirectional BLAST with S. cerevisiae gene, added by getModelFromHomology

24. PC phospholipase A2, lipid particle, EC 3.1.1.3
   H2O + phosphatidylcholine -> H+ + fatty acid + 1-acylglycerophosphocholine  (lipid particle)
   Genes: YALI0F10010g
   Evidence: PMID 22345606
   Note: Reaction included due to bidirectional BLAST with S. cerevisiae gene, collapsed lipid metabolism

25. PE phospholipase A2, lipid particle, EC 3.1.1.3
   H2O + phosphatidylethanolamine -> H+ + fatty acid + 1-acylglycerophosphoethanolamine  (lipid particle)
   Genes: YALI0F10010g
   Evidence: PMID 22345606
   Note: Reaction included due to bidirectional BLAST with S. cerevisiae gene, collapsed lipid metabolism